A KEGG organism pathway
Organism: Burkholderia cenocepacia J2315 (Prokaryotes > Bacteria > Betaproteobacteria > Burkholderia)
Genes are placed on KEGG's reference pathway by orthology. The organism may not use every step.

## Reaction sequence 1
(1) 3,4-Dihydroxyphenylacetate => 2-Hydroxy-5-carboxymethylmuconate semialdehyde. 3,4-Dihydroxyphenylacetate + Oxygen <=> 2-Hydroxy-5-carboxymethylmuconate semialdehyde (R03303, EC 1.13.11.15). Catalysed by 3,4-dihydroxyphenylacetate 2,3-dioxygenase: hpaD (BCAM1369).
(2) 2-Hydroxy-5-carboxymethylmuconate semialdehyde => 5-Carboxymethyl-2-hydroxymuconate. 2-Hydroxy-5-carboxymethylmuconate semialdehyde + NAD+ + H2O <=> 5-Carboxymethyl-2-hydroxymuconate + NADH + H+ (R04418, EC 1.2.1.60). Catalysed by 5-carboxymethyl-2-hydroxymuconic-semialdehyde dehydrogenase: hpaE (BCAM1368).
(3) 5-Carboxymethyl-2-hydroxymuconate <=> 5-Carboxy-2-oxohept-3-enedioate (R04379, EC 5.3.3.10). Catalysed by 5-carboxymethyl-2-hydroxymuconate isomerase: hpaF (BCAM1370).
(4) 5-Carboxy-2-oxohept-3-enedioate => 2-Hydroxyhepta-2,4-dienedioate. 5-Carboxy-2-oxohept-3-enedioate <=> 2-Hydroxyhepta-2,4-dienedioate + CO2 (R04380, EC 4.1.1.68). Catalysed by 5-oxopent-3-ene-1,2,5-tricarboxylate decarboxylase / 2-hydroxyhepta-2,4-diene-1,7-dioate isomerase: hpaG (BCAM1366), hpaG' (BCAM1367).
(5) 2-Hydroxyhepta-2,4-dienedioate => 2-Oxohept-3-enedioate. 2-Oxohept-3-enedioate <=> 2-Hydroxyhepta-2,4-dienedioate (R04134, EC 5.3.3.-). Catalysed by 5-oxopent-3-ene-1,2,5-tricarboxylate decarboxylase / 2-hydroxyhepta-2,4-diene-1,7-dioate isomerase: hpaG, hpaG'.

## Reaction sequence 2
(1) Catechol => cis,cis-Muconate. Catechol + Oxygen <=> cis,cis-Muconate (R00817, EC 1.13.11.1). Catalysed by catechol 1,2-dioxygenase: catA1 (BCAM0804), catA2 (BCAS0497).
(2) cis,cis-Muconate <=> (S)-5-Oxo-2,5-dihydrofuran-2-acetate (R06989, EC 5.5.1.1). Catalysed by muconate cycloisomerase: catB1 (BCAM0805), catB2 (BCAS0498).
(3) (S)-5-Oxo-2,5-dihydrofuran-2-acetate <=> 2-Oxo-2,3-dihydrofuran-5-acetate (R06990, EC 5.3.3.4). Catalysed by muconolactone D-isomerase: catC (BCAM0803).
(4) 2-Oxo-2,3-dihydrofuran-5-acetate => 3-Oxoadipate. 2-Oxo-2,3-dihydrofuran-5-acetate + H2O <=> 3-Oxoadipate (R02991, EC 3.1.1.24). Catalysed by 3-oxoadipate enol-lactonase: BCAM0061.

## Reaction sequence 3 (genes listed for only part of it)
(1) Catechol => 2-Hydroxymuconate semialdehyde. Reaction R00816. No gene is listed for this step.
(2) 2-Hydroxymuconate semialdehyde => 2-Hydroxymuconate. 2-Hydroxymuconate semialdehyde + NAD+ + H2O <=> 2-Hydroxymuconate + NADH + H+ (R02762, EC 1.2.1.85). Catalysed by aminomuconate-semialdehyde/2-hydroxymuconate-6-semialdehyde dehydrogenase: nbaE (BCAM2132).
(3) 2-Hydroxymuconate <=> gamma-Oxalocrotonate (R03966, EC 5.3.2.6). Catalysed by 4-oxalocrotonate tautomerase: BCAM0646, BCAM0887, BCAM1821, BCAS0173.
(4) gamma-Oxalocrotonate => 2-Hydroxy-2,4-pentadienoate. gamma-Oxalocrotonate <=> 2-Hydroxy-2,4-pentadienoate + CO2 (R02602, EC 4.1.1.77). Catalysed by 2-oxo-3-hexenedioate decarboxylase: BCAM2123.
(5) 2-Hydroxy-2,4-pentadienoate => 4-Hydroxy-2-oxopentanoate. 2-Hydroxy-2,4-pentadienoate + H2O <=> 4-Hydroxy-2-oxopentanoate (R02601, EC 4.2.1.80). Catalysed by 2-keto-4-pentenoate hydratase: mhpD (BCAM2124); 2-oxopent-4-enoate/cis-2-oxohex-4-enoate hydratase: BCAM1613.
(6) 4-Hydroxy-2-oxopentanoate => Pyruvate + Acetaldehyde. Acetaldehyde + Pyruvate <=> 4-Hydroxy-2-oxopentanoate (R00750, EC 4.1.3.39). Catalysed by 4-hydroxy 2-oxovalerate aldolase: BCAM2121; 4-hydroxy-2-oxovalerate/4-hydroxy-2-oxohexanoate aldolase: bphI (BCAM1615).
(7) Acetaldehyde => Acetyl-CoA. Acetaldehyde + CoA + NAD+ <=> Acetyl-CoA + NADH + H+ (R00228, EC 1.2.1.10). Catalysed by acetaldehyde dehydrogenase: BCAM2122; acetaldehyde/propanal dehydrogenase: mhpF (BCAM1614).
(8) New starting compound: 4-Methylcatechol => 2-Hydroxy-5-methyl-cis,cis-muconic semialdehyde. Reaction R05295. No gene is listed for this step.
(9) 2-Hydroxy-5-methyl-cis,cis-muconic semialdehyde => 2-Hydroxy-5-methyl-cis,cis-muconate. 2-Hydroxy-5-methyl-cis,cis-muconic semialdehyde + NAD+ + H2O <=> 2-Hydroxy-5-methyl-cis,cis-muconate + NADH + H+ (R05353, EC 1.2.1.85). Catalysed by aminomuconate-semialdehyde/2-hydroxymuconate-6-semialdehyde dehydrogenase: nbaE.
(10) 2-Hydroxy-5-methyl-cis,cis-muconate <=> 2-Oxo-5-methyl-cis-muconate (R05389, EC 5.3.2.6). Catalysed by 4-oxalocrotonate tautomerase: BCAM0646, BCAM0887, BCAM1821, BCAS0173.
(11) 2-Oxo-5-methyl-cis-muconate => 2-Hydroxy-cis-hex-2,4-dienoate. 2-Oxo-5-methyl-cis-muconate <=> 2-Hydroxy-cis-hex-2,4-dienoate + CO2 (R05374, EC 4.1.1.77). Catalysed by 2-oxo-3-hexenedioate decarboxylase: BCAM2123.
(12) 2-Hydroxy-cis-hex-2,4-dienoate => 4-Hydroxy-2-oxohexanoic acid. 2-Hydroxy-cis-hex-2,4-dienoate + H2O <=> 4-Hydroxy-2-oxohexanoic acid (R05864, EC 4.2.1.132). Catalysed by 2-oxopent-4-enoate/cis-2-oxohex-4-enoate hydratase: BCAM1613.
(13) 4-Hydroxy-2-oxohexanoic acid => Pyruvate + Propanal. Propanal + Pyruvate <=> 4-Hydroxy-2-oxohexanoic acid (R05298, EC 4.1.3.43). Catalysed by 4-hydroxy-2-oxovalerate/4-hydroxy-2-oxohexanoate aldolase: bphI.
(14) Propanal => Propanoyl-CoA. Propanal + NAD+ + CoA <=> Propanoyl-CoA + NADH + H+ (R09097, EC 1.2.1.87). Catalysed by acetaldehyde/propanal dehydrogenase: mhpF.

## Reaction sequence 4 (genes listed for only part of it)
(1) trans-Cinnamate => cis-3-(3-Carboxyethenyl)-3,5-cyclohexadiene-1,2-diol. trans-Cinnamate + Oxygen + NADH + H+ <=> cis-3-(3-Carboxyethenyl)-3,5-cyclohexadiene-1,2-diol + NAD+ (R06783, EC 1.14.12.19). Catalysed by 3-phenylpropionate/trans-cinnamate dioxygenase ferredoxin reductase component: BCAL0923, BCAM1842; 3-phenylpropionate/trans-cinnamate dioxygenase ferredoxin component: BCAL0922, BCAM1854.
(2) cis-3-(3-Carboxyethenyl)-3,5-cyclohexadiene-1,2-diol => trans-2,3-Dihydroxycinnamate. Reaction R06785. No gene is listed for this step.
(3) From the substrate of step 1: trans-Cinnamate => trans-3-Hydroxycinnamate. Reaction R06781. No gene is listed for this step.
(4) trans-3-Hydroxycinnamate => trans-2,3-Dihydroxycinnamate. trans-3-Hydroxycinnamate + Oxygen + NADH + H+ <=> trans-2,3-Dihydroxycinnamate + H2O + NAD+ (R06787, EC 1.14.13.127). Catalysed by 3-(3-hydroxy-phenyl)propionate hydroxylase: BCAL1339, BCAL2996, BCAL3187, BCAM0077.
(5) trans-2,3-Dihydroxycinnamate => 2-Hydroxy-6-ketononatrienedioate. Reaction R06788. No gene is listed for this step.
(6) 2-Hydroxy-6-ketononatrienedioate => 2-Hydroxy-2,4-pentadienoate. Reaction R06789. No gene is listed for this step.
(7) 2-Hydroxy-2,4-pentadienoate => 4-Hydroxy-2-oxopentanoate. Reaction R02601 (mhpD, BCAM1613), as in step 5 of reaction sequence 3.
(8) 4-Hydroxy-2-oxopentanoate => Acetaldehyde. Reaction R00750 (BCAM2121, bphI), as in step 6 of reaction sequence 3.
(9) Acetaldehyde => Acetyl-CoA. Reaction R00228 (BCAM2122, mhpF), as in step 7 of reaction sequence 3.

## Reaction sequence 5 (genes listed for only part of it)
(1) Benzoate => (1R,6S)-1,6-Dihydroxycyclohexa-2,4-diene-1-carboxylate. Benzoate + NADH + H+ + Oxygen <=> (1R,6S)-1,6-Dihydroxycyclohexa-2,4-diene-1-carboxylate + NAD+ (R05621, EC 1.14.12.10). Catalysed by benzoate/toluate 1,2-dioxygenase subunit alpha: benA (BCAS0496); benzoate/toluate 1,2-dioxygenase subunit beta: benB (BCAS0495); benzoate/toluate 1,2-dioxygenase reductase component: benC (BCAS0494).
(2) (1R,6S)-1,6-Dihydroxycyclohexa-2,4-diene-1-carboxylate => Catechol. Reaction R00813. No gene is listed for this step.
(3) New starting compound: Toluate => cis-1,2-Dihydroxy-4-methylcyclohexa-3,5-diene-1-carboxylate. Toluate + Oxygen + NADH + H+ <=> cis-1,2-Dihydroxy-4-methylcyclohexa-3,5-diene-1-carboxylate + NAD+ (R05290, EC 1.14.12.-). Catalysed by benzoate/toluate 1,2-dioxygenase subunit alpha: benA; benzoate/toluate 1,2-dioxygenase subunit beta: benB; benzoate/toluate 1,2-dioxygenase reductase component: benC.
(4) cis-1,2-Dihydroxy-4-methylcyclohexa-3,5-diene-1-carboxylate => 4-Methylcatechol. Reaction R05292. No gene is listed for this step.
(5) New starting compound: o-Toluate => 1,2-Dihydroxy-6-methylcyclohexa-3,5-dienecarboxylate. o-Toluate + Oxygen + NADH + H+ <=> 1,2-Dihydroxy-6-methylcyclohexa-3,5-dienecarboxylate + NAD+ (R05428, EC 1.14.12.-). Catalysed by benzoate/toluate 1,2-dioxygenase subunit alpha: benA; benzoate/toluate 1,2-dioxygenase subunit beta: benB; benzoate/toluate 1,2-dioxygenase reductase component: benC.
(6) 1,2-Dihydroxy-6-methylcyclohexa-3,5-dienecarboxylate => 2,3-Dihydroxytoluene. Reaction R05314. No gene is listed for this step.
(7) New starting compound: m-Methylbenzoate => 1,6-Dihydroxy-5-methylcyclohexa-2,4-dienecarboxylate. m-Methylbenzoate + NADH + Oxygen + H+ <=> 1,6-Dihydroxy-5-methylcyclohexa-2,4-dienecarboxylate + NAD+ (R05665, EC 1.14.12.-). Catalysed by benzoate/toluate 1,2-dioxygenase subunit alpha: benA; benzoate/toluate 1,2-dioxygenase subunit beta: benB; benzoate/toluate 1,2-dioxygenase reductase component: benC.
(8) 1,6-Dihydroxy-5-methylcyclohexa-2,4-dienecarboxylate => 2,3-Dihydroxytoluene. Reaction R05309. No gene is listed for this step.

## Further reactions
* p-Tolualdehyde => Toluate. p-Tolualdehyde + NADP+ + H2O <=> Toluate + NADPH + H+ (R05289, EC 1.2.1.28). Catalysed by benzaldehyde dehydrogenase (NAD): BCAL2795.
* 2-Methylbenzaldehyde => o-Toluate. 2-Methylbenzaldehyde + NADP+ + H2O <=> o-Toluate + NADPH + H+ (R05663, EC 1.2.1.28). Catalysed by benzaldehyde dehydrogenase (NAD): BCAL2795.
* 3-Methylbenzaldehyde => m-Methylbenzoate. 3-Methylbenzaldehyde + NADP+ + H2O <=> m-Methylbenzoate + NADPH + H+ (R05664, EC 1.2.1.28). Catalysed by benzaldehyde dehydrogenase (NAD): BCAL2795.
* Benzaldehyde => Benzoate. Benzaldehyde + NAD+ + H2O <=> Benzoate + NADH + H+ (R01419, EC 1.2.1.28). Catalysed by benzaldehyde dehydrogenase (NAD): BCAL2795.
* 4-Methylcatechol => 3-Methyl-cis,cis-hexadienedioate. 4-Methylcatechol + Oxygen <=> 3-Methyl-cis,cis-hexadienedioate (R05299, EC 1.13.11.1). Catalysed by catechol 1,2-dioxygenase: catA1, catA2.
* 3-Methyl-cis,cis-hexadienedioate <=> 3-Methylmuconolactone (R09229, EC 5.5.1.1). Catalysed by muconate cycloisomerase: catB1, catB2.
* Toluate => cis-1,2-Dihydroxy-4-methylcyclohexa-3,5-diene-1-carboxylate. Toluate + Oxygen + NADPH + H+ <=> cis-1,2-Dihydroxy-4-methylcyclohexa-3,5-diene-1-carboxylate + NADP+ (R05291, EC 1.14.12.-). Catalysed by benzoate/toluate 1,2-dioxygenase subunit alpha: benA; benzoate/toluate 1,2-dioxygenase subunit beta: benB; benzoate/toluate 1,2-dioxygenase reductase component: benC.
* 3,4-Dihydroxybenzoate => 3-Carboxy-cis,cis-muconate. 3,4-Dihydroxybenzoate + Oxygen <=> 3-Carboxy-cis,cis-muconate (R01631, EC 1.13.11.3). Catalysed by protocatechuate 3,4-dioxygenase, alpha subunit: pcaG (BCAM1299); protocatechuate 3,4-dioxygenase, beta subunit: pcaH (BCAM1300).
* 3-Carboxy-cis,cis-muconate => 2-Carboxy-2,5-dihydro-5-oxofuran-2-acetate. 2-Carboxy-2,5-dihydro-5-oxofuran-2-acetate <=> 3-Carboxy-cis,cis-muconate (R03307, EC 5.5.1.2). Catalysed by 3-carboxy-cis,cis-muconate cycloisomerase: pcaB (BCAM0060).
* 2-Carboxy-2,5-dihydro-5-oxofuran-2-acetate => 2-Oxo-2,3-dihydrofuran-5-acetate. 2-Carboxy-2,5-dihydro-5-oxofuran-2-acetate <=> 2-Oxo-2,3-dihydrofuran-5-acetate + CO2 (R03470, EC 4.1.1.44). Catalysed by 4-carboxymuconolactone decarboxylase: BCAL1915, pcaC (BCAM0062), BCAM0696, BCAM1213, BCAS0171.
* 4-Hydroxybenzoate => 3,4-Dihydroxybenzoate. 4-Hydroxybenzoate + Oxygen + NADPH + H+ <=> 3,4-Dihydroxybenzoate + NADP+ + H2O (R01298, EC 1.14.13.2). Catalysed by p-hydroxybenzoate 3-monooxygenase: pobA (BCAM0057).
* Benzoate => (1R,6S)-1,6-Dihydroxycyclohexa-2,4-diene-1-carboxylate. Benzoate + NADPH + H+ + Oxygen <=> (1R,6S)-1,6-Dihydroxycyclohexa-2,4-diene-1-carboxylate + NADP+ (R05622, EC 1.14.12.10). Catalysed by benzoate/toluate 1,2-dioxygenase subunit alpha: benA; benzoate/toluate 1,2-dioxygenase subunit beta: benB; benzoate/toluate 1,2-dioxygenase reductase component: benC.
* 3-Hydroxybenzaldehyde => 3-Hydroxybenzoate. 3-Hydroxybenzaldehyde + NAD+ + H2O <=> 3-Hydroxybenzoate + NADH + H+ (R07667, EC 1.2.1.28). Catalysed by benzaldehyde dehydrogenase (NAD): BCAL2795.
* Phenol => 4-Hydroxybenzoate. 4-Hydroxybenzoate <=> Phenol + CO2 (R01238, EC 4.1.1.61). Catalysed by flavin prenyltransferase: BCAL0371, ubiX (BCAM2269).
* epsilon-Caprolactone => 6-Hydroxyhexanoic acid. epsilon-Caprolactone + H2O <=> 6-Hydroxyhexanoic acid (R03751, EC 3.1.1.17). Catalysed by gluconolactonase: BCAM2586.
* 4-Hydroxyphenylacetate => 3,4-Dihydroxyphenylacetate. 4-Hydroxyphenylacetate + Oxygen + NADH + H+ <=> 3,4-Dihydroxyphenylacetate + NAD+ + H2O (R02698, EC 1.14.14.9). Catalysed by 4-hydroxyphenylacetate 3-monooxygenase: BCAM0734; flavin reductase (NADH): BCAM0638, hpaC (BCAM2115).
* 3,4-Dihydroxy-9,10-secoandrosta-1,3,5(10)-triene-9,17-dione => 3-Hydroxy-5,9,17-trioxo-4,5:9,10-disecoandrosta-1(10),2-dien-4-oate. 3,4-Dihydroxy-9,10-secoandrosta-1,3,5(10)-triene-9,17-dione + Oxygen <=> 3-Hydroxy-5,9,17-trioxo-4,5:9,10-disecoandrosta-1(10),2-dien-4-oate (R04597, EC 1.13.11.25). Catalysed by 3,4-dihydroxy-9,10-secoandrosta-1,3,5(10)-triene-9,17-dione 4,5-dioxygenase: BCAM1637.
* 3-Hydroxy-5,9,17-trioxo-4,5:9,10-disecoandrosta-1(10),2-dien-4-oate => 3-[(3aS,4S,7aS)-7a-Methyl-1,5-dioxo-octahydro-1H-inden-4-yl]propanoate. 3-Hydroxy-5,9,17-trioxo-4,5:9,10-disecoandrosta-1(10),2-dien-4-oate + H2O <=> 3-[(3aS,4S,7aS)-7a-Methyl-1,5-dioxo-octahydro-1H-inden-4-yl]propanoate + (2Z,4Z)-2-Hydroxyhexa-2,4-dienoate (R09883, EC 3.7.1.17). Catalysed by 4,5:9,10-diseco-3-hydroxy-5,9,17-trioxoandrosta-1(10),2-diene-4-oate hydrolase: BCAM1609.
* 2-Chloromaleylacetate => 2-Maleylacetate. 2-Chloromaleylacetate + NADH <=> 2-Maleylacetate + NAD+ + Cl- (R05355, EC 1.3.1.32). Catalysed by maleylacetate reductase: tftE (BCAL1340), macA (BCAM0470).
* 3-(3-Hydroxyphenyl)propanoic acid => 3-(2,3-Dihydroxyphenyl)propanoate. 3-(3-Hydroxyphenyl)propanoic acid + Oxygen + NADH + H+ <=> 3-(2,3-Dihydroxyphenyl)propanoate + H2O + NAD+ (R06786, EC 1.14.13.127). Catalysed by 3-(3-hydroxy-phenyl)propionate hydroxylase: BCAL1339, BCAL2996, BCAL3187, BCAM0077.
* Phenylpropanoate => cis-3-(Carboxy-ethyl)-3,5-cyclo-hexadiene-1,2-diol. Phenylpropanoate + Oxygen + NADH + H+ <=> cis-3-(Carboxy-ethyl)-3,5-cyclo-hexadiene-1,2-diol + NAD+ (R06782, EC 1.14.12.19). Catalysed by 3-phenylpropionate/trans-cinnamate dioxygenase ferredoxin reductase component: BCAL0923, BCAM1842; 3-phenylpropionate/trans-cinnamate dioxygenase ferredoxin component: BCAL0922, BCAM1854.
* 1-Hydroxymethylnaphthalene => 1-Naphthaldehyde. 1-Hydroxymethylnaphthalene + NAD+ <=> 1-Naphthaldehyde + NADH + H+ (R06917, EC 1.1.1.1). Catalysed by S-(hydroxymethyl)glutathione dehydrogenase / alcohol dehydrogenase: flhA (BCAL2817); alcohol dehydrogenase, propanol-preferring: BCAM0286, adhA (BCAM1570), BCAS0075.
* (2-Naphthyl)methanol => 2-Naphthaldehyde. (2-Naphthyl)methanol + NAD+ <=> 2-Naphthaldehyde + NADH + H+ (R06927, EC 1.1.1.1). Catalysed by S-(hydroxymethyl)glutathione dehydrogenase / alcohol dehydrogenase: flhA; alcohol dehydrogenase, propanol-preferring: BCAM0286, adhA, BCAS0075.
* 2-Bromomaleylacetate => 2-Maleylacetate. 2-Bromomaleylacetate + NADH + H+ <=> 2-Maleylacetate + NAD+ + Bromide (R07781, EC 1.3.1.32). Catalysed by maleylacetate reductase: tftE, macA.
* 2-Fluorobenzoate => 6-Fluorocyclohexadiene-cis,cis-1,2-diol-1-carboxylate. 2-Fluorobenzoate + NADH + H+ + Oxygen <=> 6-Fluorocyclohexadiene-cis,cis-1,2-diol-1-carboxylate + NAD+ (R08101, EC 1.14.12.10). Catalysed by benzoate/toluate 1,2-dioxygenase subunit alpha: benA; benzoate/toluate 1,2-dioxygenase subunit beta: benB; benzoate/toluate 1,2-dioxygenase reductase component: benC.
* 3-Fluorobenzoate => 5-Fluorocyclohexadiene-cis,cis-1,2-diol-1-carboxylate. 3-Fluorobenzoate + NADH + H+ + Oxygen <=> 5-Fluorocyclohexadiene-cis,cis-1,2-diol-1-carboxylate + NAD+ (R08109, EC 1.14.12.10). Catalysed by benzoate/toluate 1,2-dioxygenase subunit alpha: benA; benzoate/toluate 1,2-dioxygenase subunit beta: benB; benzoate/toluate 1,2-dioxygenase reductase component: benC.
* 4-Fluorobenzoate => 4-Fluorocyclohexadiene-cis,cis-1,2-diol-1-carboxylate. 4-Fluorobenzoate + NADH + H+ + Oxygen <=> 4-Fluorocyclohexadiene-cis,cis-1,2-diol-1-carboxylate + NAD+ (R08110, EC 1.14.12.10). Catalysed by benzoate/toluate 1,2-dioxygenase subunit alpha: benA; benzoate/toluate 1,2-dioxygenase subunit beta: benB; benzoate/toluate 1,2-dioxygenase reductase component: benC.

Name of this pathway: Degradation of aromatic compounds - Burkholderia cenocepacia J2315
KEGG pathway bcj01220
Class: Pathway map

## Modules complete in this genome
* Homoprotocatechuate degradation, homoprotocatechuate => 2-oxohept-3-enedioate (M00533)
* Catechol ortho-cleavage, catechol => 3-oxoadipate (M00568)
